One subsystem of Generic genome-scale metabolic model of Homo sapiens (jyryu3161/troppo), a genome-scale metabolic model of Homo sapiens: 8 reactions and 40 genes.

1. HMR_7598, EC 3.1.3.4
   2-acyl-1-alkyl-sn-glycero-3-phosphate + H2O → 1-alkyl-2-acylglycerol + Pi  (cytosol)
   Genes: PLPP1 or LPIN2 or PLPPR2 or PLPPR4 or PLPPR3 or LPIN3 or LPIN1 or PLPP2 or PLPP5 or PLPP3 or PLPP4

2. HMR_7600, EC 2.7.8.2
   1-alkyl-2-acylglycerol + CDP-choline → 1-radyl-2-acyl-sn-glycero-3-phosphocholine + CMP + H+  (cytosol)
   Genes: CHPT1 or CEPT1

3. HMR_7615, EC 3.1.1.4
   1-radyl-2-acyl-sn-glycero-3-phosphocholine + H2O → 1-organyl-2-lyso-sn-glycero-3-phosphocholine + H+ + fatty acid pool  (cytosol)
   Genes: PLA2G10 or PLA2G3 or PLA2G4C or PLA2G4A or PLA2G2D or PLA2G12A or PLA2G5 or PLA2G12B or PLA2G2F or PLA2G4D or PLB1 or PLA2G4F or JMJD7-PLA2G4B or PLA2G1B or PLAAT3 or PLA2G6 or PLA2G2C or PLA2G4E or PLA2G2A or PLA2G2E or PLA2G4B

4. HMR_7614, EC 2.3.1.23
   1-organyl-2-lyso-sn-glycero-3-phosphocholine + acyl-CoA pool → 1-radyl-2-acyl-sn-glycero-3-phosphocholine + CoA  (cytosol)
   Genes: LPCAT2 or LPCAT3 or LPCAT1 or LPCAT4

5. HMR_7610, EC 2.7.8.2
   1-alkyl-2-acetyl-sn-glycerol + CDP-choline ⇌ 2-acetyl-1-alkyl-sn-glycero-3-phosphocholine + CMP + H+  (cytosol)
   Genes: CHPT1 or CEPT1

6. fatty acyl-CoA reduction
   2 H+ + 2 NADPH + acyl-CoA pool → CoA + 2 NADP+ + Hydroxy Alkyl Chain  (peroxisome)
   Genes: FAR2 or FAR1

7. HMR_7602, EC 2.3.1.23
   1-(1-alkenyl)-sn-glycero-3-phosphoethanolamine + acyl-CoA pool → CoA + O-1-alk-1-enyl-2-acyl-sn-glycero-3-phosphoethanolamine  (cytosol)
   Genes: LPCAT2 or LPCAT3 or LPCAT1 or LPCAT4

8. HMR_7603, EC 3.1.1.4
   H2O + O-1-alk-1-enyl-2-acyl-sn-glycero-3-phosphoethanolamine → 1-(1-alkenyl)-sn-glycero-3-phosphoethanolamine + H+ + fatty acid pool  (cytosol)
   Genes: PLA2G10 or PLA2G3 or PLA2G4C or PLA2G4A or PLA2G2D or PLA2G12A or PLA2G5 or PLA2G12B or PLA2G2F or PLA2G4D or PLB1 or PLA2G4F or JMJD7-PLA2G4B or PLA2G1B or PLAAT3 or PLA2G6 or PLA2G2C or PLA2G4E or PLA2G2A or PLA2G2E or PLA2G4B

Subsystem: Ether lipid metabolism